MetaCyc:Calvin-Benson-Bassham cycle in Arabidopsis thaliana
Subsystem of Model Exported from COBRA Toolbox (emilpaulitz/PCM), a genome-scale metabolic model of Arabidopsis thaliana. It holds 11 reactions and 34 genes.

1. D-Fructose-1,6-bisphosphate 1-phosphohydrolase (R00762), EC 3.1.3.11
   H2O, water + Fructose 1,6-bisphosphate → Orthophosphate + 2 H+, proton + D-Fructose 6-phosphate  (chloroplast)
   Genes: LOC102577434 or LOC102590778 or lcl_NW_006239032.1_prot_XP_006349477.1_14246 or lcl_NW_006239346.1_prot_NP_001274840.1_31301

2. D-glyceraldehyde-3-phosphate:NADP+ oxidoreductase (phosphorylating) (R01063), EC 1.2.1.13, 1.2.1.59
   NADPH + H+, proton + 3-Phospho-D-glyceroyl phosphate → NADP+ + Orthophosphate + Glyceraldehyde 3-phosphate  (chloroplast)
   Genes: (lcl_NW_006239217.1_prot_XP_006359279.1_26636 and (lcl_NW_006238958.1_prot_XP_006342156.2_5216 or lcl_NW_006238962.1_prot_XP_006342537.1_5667)) or ((lcl_NW_006238958.1_prot_XP_006342156.2_5216 or lcl_NW_006238962.1_prot_XP_006342537.1_5667) and lcl_NW_006239217.1_prot_XP_006359279.1_26636)

3. D-glyceraldehyde-3-phosphate aldose-ketose-isomerase (R01015), EC 5.3.1.1
   Glyceraldehyde 3-phosphate ⇌ Dihydroxyacetone phosphate  (chloroplast)
   Genes: LOC102583463 or LOC102601486 or lcl_NW_006239669.1_prot_XP_006367334.1_36688

4. D-fructose-1,6-bisphosphate D-glyceraldehyde-3-phosphate-lyase (glycerone-phosphate-forming) (R01068), EC 4.1.2.13
   Fructose 1,6-bisphosphate ⇌ 4 H+, proton + Dihydroxyacetone phosphate + Glyceraldehyde 3-phosphate  (chloroplast)
   Genes: LOC102577738 or LOC102606020 or lcl_NW_006238946.1_prot_XP_006340703.1_3433 or lcl_NW_006238978.1_prot_NP_001274808.1_7678 or lcl_NW_006239251.1_prot_XP_015170415.1_28232 or lcl_NW_006239302.1_prot_NP_001274972.1_29933

5. D-Fructose 6-phosphate:D-glyceraldehyde-3-phosphate glycolaldehyde transferase (R01067), EC 2.2.1.1
   D-Fructose 6-phosphate + Glyceraldehyde 3-phosphate ⇌ 2 H+, proton + Xylulose 5-phosphate + Erythrose 4-phosphate  (chloroplast)
   Genes: LOC102588555 or TK or lcl_NW_006238995.1_prot_XP_006345515.1_9323 or lcl_NW_006239830.1_prot_NP_001275202.1_37287

6. D-Ribulose-5-phosphate 3-epimerase (R01529), EC 5.1.3.1
   Ribulose 5-phosphate ⇌ Xylulose 5-phosphate  (chloroplast)
   Genes: LOC102594969 or lcl_NW_006239421.1_prot_XP_006364582.1_33193

7. sedoheptulose 1,7-bisphosphate D-glyceraldehyde-3-phosphate-lyase (R01829), EC 4.1.2.13
   Sedoheptulose 1,7-bisphosphate ⇌ Dihydroxyacetone phosphate + Erythrose 4-phosphate  (chloroplast)
   Genes: LOC102577738 or LOC102606020 or lcl_NW_006238946.1_prot_XP_006340703.1_3433 or lcl_NW_006238978.1_prot_NP_001274808.1_7678 or lcl_NW_006239251.1_prot_XP_015170415.1_28232 or lcl_NW_006239302.1_prot_NP_001274972.1_29933

8. Sedoheptulose 1,7-bisphosphate 1-phosphohydrolase (R01845), EC 3.1.3.11, 3.1.3.37
   H2O, water + Sedoheptulose 1,7-bisphosphate → Orthophosphate + Sedoheptulose 7-phosphate  (chloroplast)
   Genes: lcl_NW_006239128.1_prot_XP_006355654.1_21990

9. Ru5P kinase (Ru5PK_h), EC 2.7.1.19
   Adenosine 5-triphosphate + Ribulose 5-phosphate → Adenosine 5-diphosphate + H+, proton + Ribulose 1,5-bisphosphate  (chloroplast)
   Genes: LOC102591470 or lcl_NW_006239074.1_prot_XP_006352922.1_18519

10. ATP:3-phospho-D-glycerate 1-phosphotransferase (R01512), EC 2.7.2.3
   Adenosine 5-triphosphate + 3-Phosphoglycerate ⇌ Adenosine 5-diphosphate + 3-Phospho-D-glyceroyl phosphate  (chloroplast)
   Genes: LOC102605730 or lcl_NW_006239000.1_prot_NP_001275227.1_9945 or lcl_NW_006239000.1_prot_NP_001275451.1_9946

11. RuBisCO (RBC_h), EC 4.1.1.39
   H2O, water + CO2, carbon dioxide + Ribulose 1,5-bisphosphate → 2 H+, proton + 2 3-Phosphoglycerate + rubisco carboxylation/oxygenation constraint  (chloroplast)
   Genes: ((lcl_NC_008096.2_prot_YP_635647.1_30 or lcl_NC_008096.2_prot_YP_635647.1_37912) and RBCS1A) or ((lcl_NC_008096.2_prot_YP_635647.1_30 or lcl_NC_008096.2_prot_YP_635647.1_37912) and RBCS3B) or ((lcl_NC_008096.2_prot_YP_635647.1_30 or lcl_NC_008096.2_prot_YP_635647.1_37912) and RBCS2B) or ((lcl_NC_008096.2_prot_YP_635647.1_30 or lcl_NC_008096.2_prot_YP_635647.1_37912) and RBCS1B)